Citric acid cycle in Actinobacillus pleuropneumoniae serovar 11 str 56153
Subsystem of AGORA2 Actinobacillus pleuropneumoniae serovar 11 str 56153, a genome-scale metabolic model of Actinobacillus pleuropneumoniae serovar 11 str 56153, version 2.01. It holds 16 reactions and 21 genes.

- FADH2 + Ubiquinone-8 <-> FAD + Ubiquinol-8 in the cytosol. succinate dehyrdogenase (EC 1.3.99.1), encoded by APPSER11_RS08210 and APPSER11_RS08205.
- 3-Carboxy-1-hydroxypropyl-ThPP + lipoamide <-> S-Succinyldihydrolipoamide + Thiamine diphosphate in the cytosol. 3-Carboxy-1-hydroxypropyl-ThPP:lipoamide (EC 1.2.4.2), encoded by 754260.3.501_12.peg or 754260.3.502_11.peg.
- 2-Oxoglutarate + H+ + Thiamine diphosphate -> 3-Carboxy-1-hydroxypropyl-ThPP + CO2 in the cytosol. 2-oxoglutarate dehydrogenase (EC 1.2.4.2), encoded by 754260.3.501_12.peg or 754260.3.502_11.peg.
- Fumarate + Menaquinol 8 -> Menaquinone 8 + Succinate in the cytosol. fumarate reductase (EC 1.3.99.1), encoded by 754260.3.1671_26.peg or 754260.3.1672_24.peg.
- L-malate + Menaquinone 8 -> Menaquinol 8 + Oxaloacetate in the cytosol. Malate dehydrogenase (menaquinone 8 as acceptor) (EC 1.1.5.4), encoded by 754260.3.1571_40.peg.
- L-malate + NAD+ <-> H+ + NADH + Oxaloacetate in the cytosol. Malate Dehydrogenase (EC 1.1.1.299, 1.1.1.37), encoded by 754260.3.1434_38.peg.
- ITP(3-) + Oxaloacetate -> CO2 + IDP(3-) + Phosphoenolpyruvate in the cytosol. ITP oxaloacetate carboxy lyase adding ITP phosphoenolpyruvate forming, irreversible, encoded by coaBC [WP_005602882.1] or APPSER11_RS10455.
- ATP + Oxaloacetate -> ADP + CO2 + Phosphoenolpyruvate in the cytosol. phosphoenolpyruvate carboxykinase (EC 4.1.1.49), encoded by APPSER11_RS04215.
- FAD + Succinate <-> FADH2 + Fumarate in the cytosol. succinate dehydrogenase (EC 1.3.5.2), encoded by (unknown gene and APPSER11_RS08210 and APPSER11_RS08205) or (frdD [WP_005619584.1] or APPSER11_RS08195) or frdA [WP_005598820.1] or (APPSER11_RS08200 or frdC [WP_005598814.1]).
- 2-Demethylmenaquinol 8 + Fumarate -> 2-Demethylmenaquinone 8 + Succinate in the cytosol. fumarate reductase (EC 1.3.99.1), encoded by 754260.3.1671_26.peg or 754260.3.1672_24.peg.
- ATP + CoA + Succinate <-> ADP + phosphate + Succinyl-CoA in the cytosol. succinyl-CoA synthetase (ADP-forming) (EC 6.2.1.5), encoded by 754260.3.498_20.peg or 754260.3.499_21.peg.
- dihydrolipoamide + Succinyl-CoA -> S-Succinyldihydrolipoamide + CoA in the cytosol. succinyl-CoA:enzyme N6-(dihydrolipoyl)lysine S-succinyltransferase, irreversible, encoded by 754260.3.501_12.peg or 754260.3.502_11.peg.
- Fumarate + Ubiquinol-8 -> Ubiquinone-8 + Succinate in the cytosol. fumarate reductase (EC 1.3.99.1), no gene assigned.
- Fumarate + H2O <-> L-malate in the cytosol. Fumarase (EC 4.2.1.2), encoded by 754260.3.1907_36.peg.
- FAD + L-malate -> FADH2 + Oxaloacetate in the cytosol. (S)-Malate:FAD oxidoreductase, irreversible, encoded by APPSER11_RS07680 or WP_005610572.1.
- L-malate + Ubiquinone-8 -> Oxaloacetate + Ubiquinol-8 in the cytosol. Malate dehydrogenase (ubiquinone 8 as acceptor) (EC 1.1.5.4), encoded by 754260.3.1571_40.peg.